Starch and sucrose metabolism in Escherichia coli O127 H27 str C43 90
Subsystem of AGORA2 Escherichia coli O127 H27 str C43 90, a genome-scale metabolic model of Escherichia coli O127 H27 str C43 90, version 2.01. It holds 20 reactions and 14 genes.

1. Amylomaltase (maltotriose), EC 2.4.1.25
   Maltose + maltotriose => D-glucose + Maltotetraose  (cytosol)
   Genes: C4390_RS07105

2. Maltose phosphorylase, EC 2.4.1.8
   Maltose + phosphate <=> beta D-Glucose 1-phosphate + D-glucose  (cytosol)
   Genes: C4390_RS19695 and C4390_RS19695

3. alpha,alpha-Trehalose:orthophosphate beta-D-glucosyltransferase, EC 2.4.1.64
   phosphate + Trehalose <=> beta D-Glucose 1-phosphate + D-glucose  (cytosol)
   Genes: C4390_RS19695 and C4390_RS19695

4. Amylomaltase (maltotetraose), EC 2.4.1.25
   Maltose + Maltotetraose => D-glucose + maltopentaose  (cytosol)
   Genes: C4390_RS07105

5. Amylomaltase (maltopentaose), EC 2.4.1.25
   Maltose + maltopentaose => D-glucose + Maltohexaose  (cytosol)
   Genes: C4390_RS07105

6. Amylomaltase (maltohexaose), EC 2.4.1.25
   Maltose + Maltohexaose => D-glucose + maltoheptaose  (cytosol)
   Genes: C4390_RS07105

7. Maltodextrin phosphorylase (maltoheptaose), EC 2.4.1.1
   maltoheptaose + phosphate <=> D-Glucose 1-phosphate + Maltohexaose  (cytosol)
   Genes: C4390_RS07100

8. Maltodextrin phosphorylase (maltopentaose), EC 2.4.1.1
   maltopentaose + phosphate <=> D-Glucose 1-phosphate + Maltotetraose  (cytosol)
   Genes: C4390_RS07100

9. Maltodextrin phosphorylase (maltohexaose), EC 2.4.1.1
   Maltohexaose + phosphate <=> D-Glucose 1-phosphate + maltopentaose  (cytosol)
   Genes: C4390_RS07100

10. 1,4-beta-D-Glucan glucohydrolase, reversible, EC 3.2.1.21
   cellobiose + H2O <=> 2 beta D-glucose  (cytosol)
   Genes: C4390_RS13380

11. glycogen synthase (ADPGlc), EC 2.4.1.21
   ADP alpha-D-glucoside(2-) => ADP + Glycogen + H+  (cytosol)
   Genes: C4390_RS07050

12. glycogen phosphorylase
   Glycogen + phosphate => D-Glucose 1-phosphate  (cytosol)
   Genes: C4390_RS07100 or C4390_RS07055

13. Alpha-Glucosidase, EC 3.2.1.20
   H2O + Maltose => 2 D-glucose  (cytosol)
   Genes: C4390_RS21360

14. maltose-6-phosphate hydrolase, EC 3.2.1.122
   H2O + Maltose 6-phosphate => D-Glucose 6-phosphate + D-glucose  (cytosol)

15. alpha,alpha-trehalose-phosphate synthase (UDP-forming), EC 2.4.1.15
   D-Glucose 6-phosphate + UDPglucose => H+ + alpha,alpha-Trehalose 6-phosphate + UDP  (cytosol)
   Genes: C4390_RS14790

16. trehalose-6-phosphate hydrolase, EC 3.2.1.93
   H2O + alpha,alpha-Trehalose 6-phosphate => D-Glucose 6-phosphate + D-glucose  (cytosol)
   Genes: C4390_RS02905

17. trehalose-phosphatase, EC 3.1.3.12
   H2O + alpha,alpha-Trehalose 6-phosphate => phosphate + Trehalose  (cytosol)
   Genes: C4390_RS14785

18. Alpha, Alpha-Trehalase, EC 3.2.1.28
   H2O + Trehalose => 2 D-glucose  (cytosol)
   Genes: C4390_RS17280 or C4390_RS06620

19. maltose O-acetyltransferase, EC 2.3.1.79
   Acetyl-CoA + Maltose <=> Acetyl-maltose + CoA  (cytosol)
   Genes: C4390_RS21090

20. UDPglucose Pyrophosphohydrolase, EC 3.6.1.45, 3.6.1.8, 3.6.1.9
   H2O + UDPglucose => D-Glucose 1-phosphate + 2 H+ + UMP  (cytosol)
   Genes: C4390_RS20985

Genes: C4390_RS07105, C4390_RS13380, C4390_RS07100, C4390_RS07055, C4390_RS07050, C4390_RS21360, C4390_RS21090, C4390_RS19695, C4390_RS02905, C4390_RS14785, C4390_RS14790, C4390_RS17280, C4390_RS06620, C4390_RS20985